A KEGG organism pathway
Organism: Escherichia coli O7:K1 CE10 (Prokaryotes > Bacteria > Enterobacteria > Escherichia)
The steps and any description are KEGG's general ones. This genome's genes are matched to them by orthology.

## Reaction sequence 1
1) L-Valine <=> 3-Methyl-2-oxobutanoic acid. L-Valine + 2-Oxoglutarate <=> 3-Methyl-2-oxobutanoic acid + L-Glutamate (R01214, EC 2.6.1.42). Catalysed by branched-chain amino acid aminotransferase: ilvE (CE10_4414).
2) 3-Methyl-2-oxobutanoic acid => 2-Dehydropantoate. 5,10-Methylenetetrahydrofolate + 3-Methyl-2-oxobutanoic acid + H2O <=> Tetrahydrofolate + 2-Dehydropantoate (R01226, EC 2.1.2.11). Catalysed by 3-methyl-2-oxobutanoate hydroxymethyltransferase: panB (CE10_0136).
3) 2-Dehydropantoate <=> (R)-Pantoate. (R)-Pantoate + NADP+ <=> 2-Dehydropantoate + NADPH + H+ (R02472, EC 1.1.1.169). Catalysed by 2-dehydropantoate 2-reductase: panE (CE10_0393).
4) New starting compound: L-Aspartate => beta-Alanine. L-Aspartate <=> beta-Alanine + CO2 (R00489, EC 4.1.1.11). Catalysed by aspartate 1-decarboxylase: panD (CE10_0132).
5) (R)-Pantoate + beta-Alanine => Pantothenate. ATP + (R)-Pantoate + beta-Alanine <=> AMP + Diphosphate + Pantothenate (R02473, EC 6.3.2.1). Catalysed by pantoate--beta-alanine ligase: panC (CE10_0135).

## Reaction sequence 2
1) Pantothenate => D-4'-Phosphopantothenate. ATP + Pantothenate <=> ADP + D-4'-Phosphopantothenate (R03018, EC 2.7.1.33). Catalysed by type I pantothenate kinase: coaA (CE10_4650).
2) D-4'-Phosphopantothenate => (R)-4'-Phosphopantothenoyl-L-cysteine. CTP + D-4'-Phosphopantothenate + L-Cysteine <=> CMP + Diphosphate + (R)-4'-Phosphopantothenoyl-L-cysteine (R04231, EC 6.3.2.5). Catalysed by phosphopantothenoylcysteine decarboxylase / phosphopantothenate---cysteine ligase: dfp (CE10_4196).
3) (R)-4'-Phosphopantothenoyl-L-cysteine => Pantetheine 4'-phosphate. (R)-4'-Phosphopantothenoyl-L-cysteine <=> Pantetheine 4'-phosphate + CO2 (R03269, EC 4.1.1.36). Catalysed by phosphopantothenoylcysteine decarboxylase / phosphopantothenate---cysteine ligase: dfp.
4) Pantetheine 4'-phosphate <=> Dephospho-CoA. ATP + Pantetheine 4'-phosphate <=> Diphosphate + Dephospho-CoA (R03035, EC 2.7.7.3). Catalysed by pantetheine-phosphate adenylyltransferase: coaD (CE10_4191).
5) Dephospho-CoA => CoA. ATP + Dephospho-CoA <=> ADP + CoA (R00130, EC 2.7.1.24). Catalysed by dephospho-CoA kinase: coaE (CE10_0104).

## Further reactions
  Pantetheine 4'-phosphate <=> Dephospho-CoA. Dephospho-CoA + H2O <=> Pantetheine 4'-phosphate + AMP (R03036, EC 3.6.1.9). Catalysed by nucleoside triphosphate diphosphatase: mazG (CE10_3205).
  CoA + Apo-[acyl-carrier protein] => Acyl-carrier protein + Adenosine 3',5'-bisphosphate. CoA + Apo-[acyl-carrier protein] <=> Adenosine 3',5'-bisphosphate + Acyl-carrier protein (R01625, EC 2.7.8.7, 2.7.8.-). Catalysed by holo-[acyl-carrier protein] synthase: acpS (CE10_2996); 4'-phosphopantetheinyl transferase: acpT (CE10_3999).
  Acyl-carrier protein => Pantetheine 4'-phosphate + Apo-[acyl-carrier protein]. Acyl-carrier protein + H2O <=> Pantetheine 4'-phosphate + Apo-[acyl-carrier protein] (R01623, EC 3.1.4.14). Catalysed by acyl carrier protein phosphodiesterase: acpH (CE10_0367).
  Pyruvate => (S)-2-Acetolactate. (S)-2-Acetolactate + CO2 <=> 2 Pyruvate (R00226, EC 2.2.1.6). Catalysed by acetolactate synthase I/II/III large subunit: ilvI (CE10_0079), ilvB (CE10_4314), ilvG (CE10_4412); acetolactate synthase I/III small subunit: ilvH (CE10_0080), ilvN (CE10_4313); acetolactate synthase II small subunit: ilvM (CE10_4413).
  (S)-2-Acetolactate => (R)-2,3-Dihydroxy-3-methylbutanoate. (R)-2,3-Dihydroxy-3-methylbutanoate + NADP+ <=> (S)-2-Acetolactate + NADPH + H+ (R04439, EC 1.1.1.86). Catalysed by ketol-acid reductoisomerase: ilvC (CE10_4418).
  (R)-2,3-Dihydroxy-3-methylbutanoate => 3-Methyl-2-oxobutanoic acid. (R)-2,3-Dihydroxy-3-methylbutanoate <=> 3-Methyl-2-oxobutanoic acid + H2O (R04441, EC 4.2.1.9). Catalysed by dihydroxy-acid dehydratase: ilvD (CE10_4415).
  5,6-Dihydrouracil <=> Uracil. 5,6-Dihydrouracil + NAD+ <=> Uracil + NADH + H+ (R00977, EC 1.3.1.1). Catalysed by dihydropyrimidine dehydrogenase (NAD+) subunit PreT: yeiT (CE10_2517); dihydropyrimidine dehydrogenase (NAD+) subunit PreA: yeiA (CE10_2518).
  5,6-Dihydrouracil => 3-Ureidopropionate. 5,6-Dihydrouracil + H2O <=> 3-Ureidopropionate (R02269, EC 3.5.2.2). Catalysed by dihydropyrimidinase: hyuA (CE10_3312).
  Pantetheine => Pantetheine 4'-phosphate. ATP + Pantetheine <=> ADP + Pantetheine 4'-phosphate (R02971, EC 2.7.1.33). Catalysed by type I pantothenate kinase: coaA.
  N-((R)-Pantothenoyl)-L-cysteine => (R)-4'-Phosphopantothenoyl-L-cysteine. ATP + N-((R)-Pantothenoyl)-L-cysteine <=> ADP + (R)-4'-Phosphopantothenoyl-L-cysteine (R04391, EC 2.7.1.33). Catalysed by type I pantothenate kinase: coaA.

This pathway is Pantothenate and CoA biosynthesis - Escherichia coli O7:K1 CE10.
KEGG pathway eoc00770
Class: Metabolism > Metabolism of cofactors and vitamins

## Modules complete in this genome
  Valine/isoleucine biosynthesis, pyruvate => valine / 2-oxobutanoate => isoleucine (M00019)
  Pantothenate biosynthesis, valine/L-aspartate => pantothenate (M00119)
  Coenzyme A biosynthesis, pantothenate => CoA (M00120)
